Organism: Rattus norvegicus
Category: Metabolic

## Description
A triglyceride (TG, triacylglycerol, TAG, or triacylglyceride) is an ester derived from glycerol and three fatty acids. Triglycerides are the main constituents of body fat in humans and other animals, as well as vegetable fat. They are also present in the blood to enable the bidirectional transference of adipose fat and blood glucose from the liver, and are a major component of human skin oils (Wikipedia). De novo biosynthesis of triglycerides is also known as the phosphatidic acid pathway, and it is mainly associated with the liver and adipose tissue. All membrane-localized enzymes are coloured dark green in the image. First, dihydroxyacetone phosphate (or glycerone phosphate) from glycolysis is used by the cytosolic enzyme glycerol-3-phosphate dehydrogenase [NAD(+)] to synthesize sn-glycerol 3-phosphate. Second, the mitochondrial outer membrane enzyme glycerol-3-phosphate acyltransferase esterifies an acyl-group to the sn-1 position of sn-glycerol 3-phosphate to form 1-acyl-sn-glycerol 3-phosphate (lysophosphatidic acid or LPA). The next three steps are localized to the endoplasmic reticulum membrane. The enzyme 1-acyl-sn-glycerol-3-phosphate acyltransferase converts LPA into phosphatidic acid (1,2-diacyl-sn-glycerol 3-phosphate) by esterifying an acyl-group to the sn-2 position of the glycerol backbone. Next, magnesium-dependent phosphatidate phosphatase catalyzes the conversion of phosphatidic acid into diacylglycerol. Last, the enzyme diacylglycerol O-acyltransferase synthesizes triacylglycerol from diacylglycerol and a fatty acyl-CoA.

## Proteins
Glycerol-3-phosphate dehydrogenase [NAD(+)] (Gpd1l, D3ZAP9); Glycerol-3-phosphate acyltransferase 2, mitochondrial (Gpat2, D3ZI76); 1-acylglycerol-3-phosphate O-acyltransferase 1; Lipin 2; Diacylglycerol O-acyltransferase 1 (Dgat1, Q9ERM3)

## Metabolites
Coenzyme A; DG(i-22:0/i-13:0/0:0); Dihydroxyacetone phosphate; Glycerol 3-phosphate; Hydrogen Ion; Isodocosanoyl-CoA; Isotetracosanoyl-CoA; Isotridecanoyl-CoA; LPA(i-22:0/0:0); NAD; NADH; PA(i-22:0/i-13:0); Phosphate; TG(i-22:0/i-13:0/i-24:0); Water

## Reactions and transport
1. NADH + Dihydroxyacetone phosphate + Hydrogen Ion => NAD + Glycerol 3-phosphate; enzyme: Glycerol-3-phosphate dehydrogenase [NAD(+)], cytoplasmic (Gpd1l)
2. Isodocosanoyl-CoA + Glycerol 3-phosphate => Coenzyme A + LPA(i-22:0/0:0); enzyme: Glycerol-3-phosphate acyltransferase 2, mitochondrial (Gpat2)
3. Transport: LPA(i-22:0/0:0) [Mitochondrial Outer Membrane] => LPA(i-22:0/0:0) [Endoplasmic Reticulum Membrane]
4. LPA(i-22:0/0:0) + Isotridecanoyl-CoA => Coenzyme A + PA(i-22:0/i-13:0); enzyme: 1-acylglycerol-3-phosphate O-acyltransferase 1
5. Water + PA(i-22:0/i-13:0) => DG(i-22:0/i-13:0/0:0) + Phosphate; enzyme: Lipin 2
6. Isotetracosanoyl-CoA + DG(i-22:0/i-13:0/0:0) => Coenzyme A + TG(i-22:0/i-13:0/i-24:0); enzyme: Diacylglycerol O-acyltransferase (Dgat1)

## Linked pathways
Glycolysis via Dihydroxyacetone phosphate

Pathway: De Novo Triacylglycerol Biosynthesis TG(i-22:0/i-13:0/i-24:0) (SMP0107930, PW108971)